Pathway: Ribosome - Leptolyngbya sp. IPPAS B-1204
KEGG pathway lepi03010
Organism: Leptolyngbya sp. IPPAS B-1204 (Prokaryotes > Bacteria > Cyanobacteriota > Leptolyngbya)
The steps and any description are KEGG's general ones. This genome's genes are matched to them by orthology.
Only part of this genome's gene assignments is listed here.
Class: Genetic Information Processing > Translation

Genes
  rplJ (EDM05_054990): large subunit ribosomal protein L10 [K02864]
  rplK (EDM05_055000): large subunit ribosomal protein L11 [K02867]
  rplN (EDM05_018670): large subunit ribosomal protein L14 [K02874]
  rplO (EDM05_60365): large subunit ribosomal protein L15 [K02876]
  rplP (EDM05_018685): large subunit ribosomal protein L16 [K02878]
  rplQ (EDM05_018565): large subunit ribosomal protein L17 [K02879]
  rplR (EDM05_018645): large subunit ribosomal protein L18 [K02881]
  rplT (EDM05_027415): large subunit ribosomal protein L20 [K02887]
  rplV (EDM05_018695): large subunit ribosomal protein L22 [K02890]
  rplX (EDM05_018665): large subunit ribosomal protein L24 [K02895]
  rpmA (EDM05_046885): large subunit ribosomal protein L27 [K02899]
  rpmC (EDM05_018680): large subunit ribosomal protein L29 [K02904]
  rplC (EDM05_018720): large subunit ribosomal protein L3 [K02906]
  rpmE (EDM05_018540): large subunit ribosomal protein L31 [K02909]
  rpmF (EDM05_054100): large subunit ribosomal protein L32 [K02911]
  rpmG (EDM05_036775): large subunit ribosomal protein L33 [K02913]
  rpmH (EDM05_055900): large subunit ribosomal protein L34 [K02914]
  rpmI (EDM05_027410): large subunit ribosomal protein L35 [K02916]
  rpmJ (EDM05_018590): large subunit ribosomal protein L36 [K02919]
  rplE (EDM05_018660): large subunit ribosomal protein L5 [K02931]
  rplL (EDM05_054985): large subunit ribosomal protein L7/L12 [K02935]
  rplI (EDM05_034925): large subunit ribosomal protein L9 [K02939]
  rpsK (EDM05_018580): small subunit ribosomal protein S11 [K02948]
  rpsL (EDM05_019085): small subunit ribosomal protein S12 [K02950]
  rpsN (EDM05_020070): small subunit ribosomal protein S14 [K02954]
  rpsO (EDM05_052500): small subunit ribosomal protein S15 [K02956]
  rpsP (EDM05_002950): small subunit ribosomal protein S16 [K02959]
  rpsQ (EDM05_018675): small subunit ribosomal protein S17 [K02961]
  rpsR (EDM05_036780): small subunit ribosomal protein S18 [K02963]
  rpsS (EDM05_018700): small subunit ribosomal protein S19 [K02965]
  rpsB (EDM05_050925): small subunit ribosomal protein S2 [K02967]
  rpsU (EDM05_017710): small subunit ribosomal protein S21 [K02970]
  rpsU (EDM05_021660): small subunit ribosomal protein S21 [K02970]
  rpsU (EDM05_037330): small subunit ribosomal protein S21 [K02970]
  rpsU (EDM05_038840): small subunit ribosomal protein S21 [K02970]
  rpsD (EDM05_049360): small subunit ribosomal protein S4 [K02986]
  rpsE (EDM05_60370): small subunit ribosomal protein S5 [K02988]
  rpsG (EDM05_019080): small subunit ribosomal protein S7 [K02992]
  rpsH (EDM05_018655): small subunit ribosomal protein S8 [K02994]
  rpsI (EDM05_018545): small subunit ribosomal protein S9 [K02996]
